# Other glycan degradation - Enterobacter cloacae subsp. dissolvens SDM
KEGG pathway enl00511
Organism: Enterobacter cloacae subsp. dissolvens SDM (Prokaryotes > Bacteria > Enterobacteria > Enterobacter)
Projected from a reference pathway through KEGG orthologs, so not all of it need apply to this organism.
Only part of this genome's gene assignments is listed here.
Class: Metabolism > Glycan biosynthesis and metabolism

[Genes]
  lacZ (A3UG_05220): beta-D-galactosidase [K01190; EC 3.2.1.23]
